AGORA2 Staphylococcus aureus A6300: Cholesterol metabolism
Organism: Staphylococcus aureus A6300
6 reactions and 5 genes.

1. Dimethylallyltranstransferase (DMATT), EC 2.5.1.1
   Dimethylallyl diphosphate + Isopentenyl diphosphate -> Geranyl diphosphate + Diphosphate  (cytosol)
   Genes: unknown genes and SAIG_RS13810 and unknown gene
   Rhea 22411; KEGG R01658; MetaNetX MNXR97512

2. Geranyltranstransferase (GRTT), EC 2.5.1.10
   Geranyl diphosphate + Isopentenyl diphosphate -> Farnesyl diphosphate + Diphosphate  (cytosol)
   Genes: SAIG_RS13810 and unknown genes
   Rhea 19364; KEGG R02003; MetaNetX MNXR99634

3. farnesyl-diphosphate:farnesyl-diphosphate farnesyltransferase (4,4-diapophytoene forming) (FRDPFT)
   2 Farnesyl diphosphate -> Dehydrosqualene + 2 Diphosphate  (cytosol)
   Genes: SAIG_RS07430
   MetaNetX MNXR67183

4. Farnesyltranstransferase (FRTT), EC 2.5.1.29
   Farnesyl diphosphate + Isopentenyl diphosphate -> 2-trans,6-trans,10-trans-geranylgeranyl diphosphate(3-) + Diphosphate  (cytosol)
   Genes: SAIG_RS16710 or SAIG_RS16700
   MetaNetX MNXR55435

5. Farnesyltranstransferase (Trans, Trans, Cis-Geranylgeranyl Diphosphate-Generating) (FT), EC 2.5.1.-
   Farnesyl diphosphate + Isopentenyl diphosphate -> Diphosphate + trans,trans,cis-Geranylgeranyl diphosphate  (cytosol)
   Genes: SAIG_RS17735
   MetaNetX MNXR99666

6. (R)-Mevalonate:NADP+ Oxidoreductase (Coa Acylating) (r0488), EC 1.1.1.34
   CoA + (R)-mevalonate + 2 NADP+ <-> 2 H+ + Hydroxymethylglutaryl-CoA + 2 NADPH  (cytosol)
   MetaNetX MNXR2981